Metabolic pathways - Rhodoblastus sp. SSC7 (part 6 of 6)
KEGG pathway rhj01100
Organism: Rhodoblastus sp. SSC7 (Prokaryotes > Bacteria > Alphaproteobacteria > Rhodoblastus)
The steps and any description are KEGG's general ones. This genome's genes are matched to them by orthology.
Only part of this genome's gene assignments is listed here.

Further reactions
- O-Phospho-L-serine <=> L-Cysteine. O-Phospho-L-serine + Hydrogen sulfide <=> L-Cysteine + Orthophosphate (R07274, EC 2.5.1.47). Catalysed by cysteine synthase: cysK, HZY79_12800.
- Tryptamine <=> Indole-3-acetaldehyde. Tryptamine + H2O + Oxygen <=> Indole-3-acetaldehyde + Ammonia + Hydrogen peroxide (R02173, EC 1.4.3.4). Catalysed by monoamine oxidase: HZY79_11155.
- Thymine <=> Thymidine. Thymidine + Orthophosphate <=> Thymine + 2-Deoxy-D-ribose 1-phosphate (R01570, EC 2.4.2.4). Catalysed by thymidine phosphorylase: deoA (HZY79_03125), HZY79_06845.
- dTTP <=> dTMP. dTTP + H2O <=> dTMP + Diphosphate (R11323, EC 3.6.1.-). Catalysed by nucleoside triphosphate pyrophosphatase: maf.
- 3-Hydroxypimeloyl-CoA <=> 3-Oxopimeloyl-CoA. 3-Hydroxypimeloyl-CoA + NAD+ <=> 3-Oxopimeloyl-CoA + NADH + H+ (R05305, EC 1.1.1.35). Catalysed by 3-hydroxyacyl-CoA dehydrogenase / enoyl-CoA hydratase / 3-hydroxybutyryl-CoA epimerase: HZY79_02795.
- Biotin <=> Biotinyl-5'-AMP. ATP + Biotin <=> Diphosphate + Biotinyl-5'-AMP (R01074, EC 6.3.4.15). Catalysed by BirA family transcriptional regulator, biotin operon repressor / biotin---[acetyl-CoA-carboxylase] ligase: HZY79_10365.
- Biotinyl-5'-AMP <=> Holo-[carboxylase]. Biotinyl-5'-AMP + Apo-[carboxylase] <=> AMP + Holo-[carboxylase] (R05145, EC 6.3.4.15). Catalysed by BirA family transcriptional regulator, biotin operon repressor / biotin---[acetyl-CoA-carboxylase] ligase: HZY79_10365.
- HCO3- <=> CO2. HCO3- + H+ <=> CO2 + H2O (R10092, EC 4.2.1.1). Catalysed by carbonic anhydrase: HZY79_06205.
- Tyramine <=> 4-Hydroxyphenylacetaldehyde. Tyramine + H2O + Oxygen <=> 4-Hydroxyphenylacetaldehyde + Ammonia + Hydrogen peroxide (R02382, EC 1.4.3.4). Catalysed by monoamine oxidase: HZY79_11155.
- Reduced FMN <=> Prenylated FMNH2. Dimethylallyl phosphate + Reduced FMN <=> Prenylated FMNH2 + Orthophosphate (R11225, EC 2.5.1.129). Catalysed by flavin prenyltransferase: HZY79_12075.
- Molybdoenzyme molybdenum cofactor <=> Guanylyl molybdenum cofactor. Molybdoenzyme molybdenum cofactor + GTP <=> Guanylyl molybdenum cofactor + Diphosphate (R11581, EC 2.7.7.77). Catalysed by molybdenum cofactor guanylyltransferase: mobA (HZY79_09785).
- Molybdoenzyme molybdenum cofactor <=> Cytidylyl molybdenum cofactor. Molybdoenzyme molybdenum cofactor + CTP <=> Cytidylyl molybdenum cofactor + Diphosphate (R11582, EC 2.7.7.76). Catalysed by molybdenum cofactor cytidylyltransferase: HZY79_09970.
- Dopamine <=> 3,4-Dihydroxyphenylacetaldehyde. Dopamine + H2O + Oxygen <=> 3,4-Dihydroxyphenylacetaldehyde + Ammonia + Hydrogen peroxide (R04300, EC 1.4.3.4). Catalysed by monoamine oxidase: HZY79_11155.
- 3-Methoxytyramine <=> 3-Methoxy-4-hydroxyphenylacetaldehyde. 3-Methoxytyramine + H2O + Oxygen <=> 3-Methoxy-4-hydroxyphenylacetaldehyde + Hydrogen peroxide + Ammonia (R04890, EC 1.4.3.4). Catalysed by monoamine oxidase: HZY79_11155.
- 5-Oxoproline <=> L-Glutamate. ATP + 5-Oxoproline + 2 H2O <=> ADP + Orthophosphate + L-Glutamate (R00251, EC 3.5.2.9). Catalysed by 5-oxoprolinase (ATP-hydrolysing) subunit A: HZY79_09700; 5-oxoprolinase (ATP-hydrolysing) subunit C: HZY79_09690.
- Propanoate <=> Propanoyl-CoA. ATP + Propanoate + CoA <=> AMP + Diphosphate + Propanoyl-CoA (R00925, EC 6.2.1.1, 6.2.1.17). Catalysed by acetyl-CoA synthetase: acs, HZY79_06225; propionyl-CoA synthetase: HZY79_08635.
- Propanoate <=> Propanoyl phosphate. ATP + Propanoate <=> ADP + Propanoyl phosphate (R01353, EC 2.7.2.1). Catalysed by acetate kinase: HZY79_06820.
- myo-Inositol 4-phosphate <=> myo-Inositol. myo-Inositol 4-phosphate + H2O <=> myo-Inositol + Orthophosphate (R01186, EC 3.1.3.25). Catalysed by myo-inositol-1(or 4)-monophosphatase: HZY79_04045, HZY79_08475.
- Agmatine <=> N-Carbamoylputrescine. Agmatine + H2O <=> N-Carbamoylputrescine + Ammonia (R01416, EC 3.5.3.12). Catalysed by agmatine deiminase: HZY79_08630.
- 4-Aminobutyraldehyde <=> 4-Aminobutanoate. 4-Aminobutyraldehyde + NADP+ + H2O <=> 4-Aminobutanoate + NADPH + H+ (R01986, EC 1.2.1.3). Catalysed by aldehyde dehydrogenase (NAD+): HZY79_09110.
- 4-Aminobutyraldehyde <=> 4-Aminobutanoate. 4-Aminobutyraldehyde + NAD+ + H2O <=> 4-Aminobutanoate + NADH + H+ (R02549, EC 1.2.1.3). Catalysed by aldehyde dehydrogenase (NAD+): HZY79_09110.
- L-Noradrenaline <=> 3,4-Dihydroxymandelaldehyde. L-Noradrenaline + H2O + Oxygen <=> 3,4-Dihydroxymandelaldehyde + Ammonia + Hydrogen peroxide (R02532, EC 1.4.3.4). Catalysed by monoamine oxidase: HZY79_11155.
- 3,4-Dihydroxymandelaldehyde <=> L-Adrenaline. L-Adrenaline + H2O + Oxygen <=> 3,4-Dihydroxymandelaldehyde + Methylamine + Hydrogen peroxide (R02919, EC 1.4.3.4). Catalysed by monoamine oxidase: HZY79_11155.
- L-Metanephrine <=> 3-Methoxy-4-hydroxyphenylglycolaldehyde. L-Metanephrine + H2O + Oxygen <=> 3-Methoxy-4-hydroxyphenylglycolaldehyde + Hydrogen peroxide + Methylamine (R04894, EC 1.4.3.4). Catalysed by monoamine oxidase: HZY79_11155.
- L-Normetanephrine <=> 3-Methoxy-4-hydroxyphenylglycolaldehyde. L-Normetanephrine + H2O + Oxygen <=> 3-Methoxy-4-hydroxyphenylglycolaldehyde + Ammonia + Hydrogen peroxide (R04893, EC 1.4.3.4). Catalysed by monoamine oxidase: HZY79_11155.
- L-Glutamate 5-semialdehyde <=> L-Glutamate. L-Glutamate 5-semialdehyde + NAD+ + H2O <=> L-Glutamate + NADH + H+ (R00245, EC 1.2.1.88). Catalysed by RHH-type transcriptional regulator, proline utilization regulon repressor / proline dehydrogenase / delta 1-pyrroline-5-carboxylate dehydrogenase: putA.
- Parapyruvate <=> Pyruvate. Parapyruvate <=> 2 Pyruvate (R00008, EC 4.1.3.17). Catalysed by 4-hydroxy-4-methyl-2-oxoglutarate aldolase: HZY79_07315.
- sn-Glycerol 3-phosphate <=> Glycerone phosphate. sn-Glycerol 3-phosphate + NAD+ <=> Glycerone phosphate + NADH + H+ (R00842, EC 1.1.1.94). Catalysed by glycerol-3-phosphate dehydrogenase (NAD(P)+): HZY79_06010.
- sn-Glycerol 3-phosphate <=> Glycerone phosphate. sn-Glycerol 3-phosphate + NADP+ <=> Glycerone phosphate + NADPH + H+ (R00844, EC 1.1.1.94). Catalysed by glycerol-3-phosphate dehydrogenase (NAD(P)+): HZY79_06010.
- sn-Glycerol 3-phosphate <=> Glycerol. ATP + Glycerol <=> ADP + sn-Glycerol 3-phosphate (R00847, EC 2.7.1.30). Catalysed by glycerol kinase: glpK (HZY79_09105).
- sn-Glycerol 3-phosphate <=> Glycerone phosphate. sn-Glycerol 3-phosphate + FAD <=> Glycerone phosphate + FADH2 (R00848, EC 1.1.5.3). Catalysed by glycerol-3-phosphate dehydrogenase: glpD (HZY79_03600).
- sn-Glycerol 3-phosphate <=> 1-Acyl-sn-glycerol 3-phosphate. Acyl phosphate + sn-Glycerol 3-phosphate <=> 1-Acyl-sn-glycerol 3-phosphate + Orthophosphate (R12241, EC 2.3.1.275). Catalysed by acyl phosphate:glycerol-3-phosphate acyltransferase: plsY (HZY79_14050).
- N-Acetyl-D-glucosamine 6-phosphate <=> D-Glucosamine 6-phosphate. N-Acetyl-D-glucosamine 6-phosphate + H2O <=> D-Glucosamine 6-phosphate + Acetate (R02059, EC 3.5.1.25). Catalysed by N-acetylglucosamine-6-phosphate deacetylase: HZY79_05460.
- 5-Dehydro-4-deoxy-D-glucuronate <=> (4S)-4,6-Dihydroxy-2,5-dioxohexanoate (R04383, EC 5.3.1.17). Catalysed by 4-deoxy-L-threo-5-hexosulose-uronate ketol-isomerase: kduI (HZY79_02905).
- CDP-diacylglycerol <=> Phosphatidylglycerophosphate. CDP-diacylglycerol + sn-Glycerol 3-phosphate <=> CMP + Phosphatidylglycerophosphate (R01801, EC 2.7.8.5). Catalysed by CDP-diacylglycerol---glycerol-3-phosphate 3-phosphatidyltransferase: pgsA (HZY79_09380).
- CDP-diacylglycerol + Phosphatidylglycerol <=> Cardiolipin. Phosphatidylglycerol + CDP-diacylglycerol <=> Cardiolipin + CMP (R02030, EC 2.7.8.41). Catalysed by cardiolipin synthase (CMP-forming): pgsA, HZY79_11390.
- D-Glucose 6-phosphate <=> D-Glucose. ATP + D-Glucose <=> ADP + D-Glucose 6-phosphate (R00299, EC 2.7.1.2). Catalysed by glucokinase: HZY79_02515.
- D-Glucose 6-phosphate <=> D-Fructose 6-phosphate (R00771, EC 5.3.1.9). Catalysed by glucose-6-phosphate isomerase: pgi.
- D-Ornithine <=> 5-Amino-2-oxopentanoic acid. D-Ornithine + 2-Oxo acid <=> 5-Amino-2-oxopentanoic acid + D-Amino acid (R02459, EC 2.6.1.21). Catalysed by D-alanine transaminase: HZY79_06215.
- Glutathione <=> Cys-Gly. Glutathione + H2O <=> Cys-Gly + L-Glutamate (R00494, EC 3.4.19.13). Catalysed by gamma-glutamyltranspeptidase / glutathione hydrolase: ggt (HZY79_03100), HZY79_14165.
- Cys-Gly <=> Glycine + L-Cysteine. Cys-Gly + H2O <=> L-Cysteine + Glycine (R00899, EC 3.4.11.1, 3.4.11.2). Catalysed by leucyl aminopeptidase: HZY79_03145, HZY79_12530; aminopeptidase N: pepN (HZY79_15000).
- Glutathione <=> (5-L-Glutamyl)-L-amino acid. Glutathione + L-Amino acid <=> Cys-Gly + (5-L-Glutamyl)-L-amino acid (R01262, EC 2.3.2.2). Catalysed by gamma-glutamyltranspeptidase / glutathione hydrolase: ggt, HZY79_14165.
- Glutathione <=> R-S-Glutathione. RX + Glutathione <=> Halide + R-S-Glutathione (R03522, EC 2.5.1.18). Catalysed by glutathione S-transferase: HZY79_02990, gstA (HZY79_03580), HZY79_09140, HZY79_10220, HZY79_13705, HZY79_14465.
- R-S-Glutathione <=> R-S-Cysteinylglycine. R-S-Glutathione + H2O <=> R-S-Cysteinylglycine + L-Glutamate (R03916, EC 2.3.2.2). Catalysed by gamma-glutamyltranspeptidase / glutathione hydrolase: ggt, HZY79_14165.
- R-S-Cysteinylglycine <=> S-Substituted L-cysteine. R-S-Cysteinylglycine + H2O <=> S-Substituted L-cysteine + Glycine (R04951, EC 3.4.11.1, 3.4.11.2). Catalysed by leucyl aminopeptidase: HZY79_03145, HZY79_12530; aminopeptidase N: pepN.
- Glutathione disulfide <=> Glutathione. 2 Glutathione + NADP+ <=> Glutathione disulfide + NADPH + H+ (R00115, EC 1.8.1.7). Catalysed by glutathione reductase (NADPH): gorA (HZY79_14540).
- Glutathione <=> 5-Oxoproline + Cys-Gly. Glutathione <=> Cys-Gly + 5-Oxoproline (R11861, EC 4.3.2.7). Catalysed by glutathione-specific gamma-glutamylcyclotransferase: HZY79_05395.
- Glutathione disulfide <=> Glutathione. 2 Glutathione + ROOH <=> Glutathione disulfide + H2O + ROH (R12578, EC 1.11.1.27). Catalysed by glutaredoxin/glutathione-dependent peroxiredoxin: HZY79_04015.
- (R)-2,3-Dihydroxypropane-1-sulfonate <=> (2R)-3-Sulfolactate. (R)-2,3-Dihydroxypropane-1-sulfonate + 2 NAD+ + H2O <=> (2R)-3-Sulfolactate + 2 NADH + 2 H+ (R09545, EC 1.1.1.308). Catalysed by sulfopropanediol 3-dehydrogenase: hisD (HZY79_09725).
- Nitroalkane <=> Nitrite. Ethylnitronate + Oxygen + Reduced FMN <=> Acetaldehyde + Nitrite + FMN + H2O (R00025, EC 1.13.12.16). Catalysed by nitronate monooxygenase: HZY79_00940, HZY79_04885, HZY79_14020.
- 4-Carboxy-4-hydroxy-2-oxoadipate <=> Oxaloacetate. 4-Carboxy-4-hydroxy-2-oxoadipate <=> Oxaloacetate + Pyruvate (R00350, EC 4.1.3.17). Catalysed by 4-hydroxy-4-methyl-2-oxoglutarate aldolase: HZY79_07315.
- 4-Hydroxy-2-oxoglutarate <=> Glyoxylate. 4-Hydroxy-2-oxoglutarate <=> Pyruvate + Glyoxylate (R00470, EC 4.1.3.42). Catalysed by 2-dehydro-3-deoxyphosphogluconate aldolase / (4S)-4-hydroxy-2-oxoglutarate aldolase: eda.
- Formamide <=> Ammonia. Formamide + H2O <=> Formate + Ammonia (R00524, EC 3.5.1.49). Catalysed by formamidase: HZY79_07155.
- ITP <=> IMP. ITP + H2O <=> IMP + Diphosphate (R00720, EC 3.6.1.66). Catalysed by XTP/dITP diphosphohydrolase: rdgB.
- ITP <=> IDP. ATP + IDP <=> ADP + ITP (R00722, EC 2.7.4.6). Catalysed by nucleoside-diphosphate kinase: ndk.
- D-Ribose <=> D-Ribose 5-phosphate. ATP + D-Ribose <=> ADP + D-Ribose 5-phosphate (R01051, EC 2.7.1.15). Catalysed by ribokinase: HZY79_06175.
- O-Acetyl-L-homoserine <=> L-Homocysteine. O-Acetyl-L-homoserine + Hydrogen sulfide <=> L-Homocysteine + Acetate (R01287, EC 2.5.1.49). Catalysed by O-acetylhomoserine (thiol)-lyase: HZY79_00740, HZY79_14350.
- Phenyllactate <=> Phenylpyruvate. Phenyllactate + NAD+ <=> Phenylpyruvate + NADH + H+ (R01370, EC 1.1.1.237). Catalysed by hydroxycarboxylate dehydrogenase B: HZY79_01380.
- Phenyllactate <=> Phenylpyruvate. Phenyllactate + NADP+ <=> Phenylpyruvate + NADPH + H+ (R01371, EC 1.1.1.237). Catalysed by hydroxycarboxylate dehydrogenase B: HZY79_01380.
- Acyl-[acyl-carrier protein] <=> trans-2,3-Dehydroacyl-[acyl-carrier protein]. Acyl-[acyl-carrier protein] + NADP+ <=> trans-2,3-Dehydroacyl-[acyl-carrier protein] + NADPH + H+ (R01404, EC 1.3.1.10). Catalysed by enoyl-[acyl-carrier protein] reductase I: fabI.
- D-Xylonate <=> 2-Dehydro-3-deoxy-D-xylonate. D-Xylonate <=> 2-Dehydro-3-deoxy-D-xylonate + H2O (R02429, EC 4.2.1.82). Catalysed by xylonate dehydratase: HZY79_04575.
- Cob(I)alamin <=> Cobamide coenzyme. ATP + Cob(I)alamin <=> Triphosphate + Cobamide coenzyme (R01492, EC 2.5.1.17). Catalysed by cob(I)alamin adenosyltransferase: HZY79_06140.
- Pyridoxal <=> Pyridoxamine. Pyridoxamine + H2O + Oxygen <=> Pyridoxal + Ammonia + Hydrogen peroxide (R01710, EC 1.4.3.5). Catalysed by pyridoxamine 5'-phosphate oxidase: pdxH.
- Pyridoxal <=> Pyridoxine. Pyridoxine + Oxygen <=> Pyridoxal + Hydrogen peroxide (R01711, EC 1.4.3.5). Catalysed by pyridoxamine 5'-phosphate oxidase: pdxH.
- (R)-S-Lactoylglutathione <=> (R)-Lactate. (R)-S-Lactoylglutathione + H2O <=> Glutathione + (R)-Lactate (R01736, EC 3.1.2.6). Catalysed by hydroxyacylglutathione hydrolase: gloB (HZY79_04340).
- O-Acetyl-L-homoserine <=> L-Homoserine. Acetyl-CoA + L-Homoserine <=> CoA + O-Acetyl-L-homoserine (R01776, EC 2.3.1.31). Catalysed by homoserine O-acetyltransferase/O-succinyltransferase: HZY79_05430, HZY79_12490.
- O-Acetyl-L-homoserine <=> L-Homocysteine. O-Acetyl-L-homoserine + Thiosulfate + Thioredoxin + H+ <=> L-Homocysteine + Sulfite + Thioredoxin disulfide + Acetate (R02026). Catalysed by cystathionine gamma-synthase: HZY79_04275; O-acetylhomoserine (thiol)-lyase: HZY79_00740, HZY79_14350.
- Imidazole-4-acetaldehyde <=> Imidazole-4-acetate. Imidazole-4-acetaldehyde + NAD+ + H2O <=> Imidazole-4-acetate + NADH + H+ (R04065, EC 1.2.1.3). Catalysed by aldehyde dehydrogenase (NAD+): HZY79_09110.
- N-Methylhistamine <=> Methylimidazole acetaldehyde. N-Methylhistamine + H2O + Oxygen <=> Methylimidazole acetaldehyde + Ammonia + Hydrogen peroxide (R04674, EC 1.4.3.4). Catalysed by monoamine oxidase: HZY79_11155.
- Nicotinamide-beta-riboside <=> Nicotinamide. Nicotinamide-beta-riboside + Orthophosphate <=> Nicotinamide + alpha-D-Ribose 1-phosphate (R02294, EC 2.4.2.1). Catalysed by purine-nucleoside phosphorylase: HZY79_03115.
- Nicotinamide D-ribonucleotide <=> NAD+. ATP + Nicotinamide D-ribonucleotide <=> Diphosphate + NAD+ (R00137, EC 2.7.7.1, 2.7.7.18). Catalysed by nicotinate-nucleotide adenylyltransferase: HZY79_05585; bifunctional NMN adenylyltransferase/nudix hydrolase: HZY79_14355.
- Nicotinamide D-ribonucleotide <=> Nicotinamide. Nicotinamide D-ribonucleotide + Diphosphate <=> Nicotinamide + 5-Phospho-alpha-D-ribose 1-diphosphate (R01271, EC 2.4.2.12). Catalysed by nicotinamide phosphoribosyltransferase: HZY79_14360.
- Nicotinamide D-ribonucleotide <=> Nicotinate D-ribonucleotide. Nicotinamide D-ribonucleotide + H2O <=> Nicotinate D-ribonucleotide + Ammonia (R02322, EC 3.5.1.42). Catalysed by nicotinamide-nucleotide amidase: HZY79_12835.
- 2,4-Diketo-3-deoxy-L-fuconate <=> (S)-Lactate. 2,4-Diketo-3-deoxy-L-fuconate + H2O <=> (S)-Lactate + Pyruvate (R10691, EC 3.7.1.26). Catalysed by 2,4-didehydro-3-deoxy-L-rhamnonate hydrolase: HZY79_14310.
- Deoxycytidine <=> Deoxyuridine. Deoxycytidine + H2O <=> Deoxyuridine + Ammonia (R02485, EC 3.5.4.5). Catalysed by cytidine deaminase: HZY79_03110.
- Deoxyuridine <=> Uracil. Deoxyuridine + Orthophosphate <=> Uracil + 2-Deoxy-D-ribose 1-phosphate (R02484, EC 2.4.2.4, 2.4.2.1). Catalysed by thymidine phosphorylase: deoA, HZY79_06845; purine-nucleoside phosphorylase: HZY79_03115.
- (R)-Lactaldehyde <=> Methylglyoxal. (R)-Lactaldehyde + NAD+ <=> Methylglyoxal + NADH + H+ (R02527, EC 1.1.1.79). Catalysed by glyoxylate/hydroxypyruvate reductase: HZY79_03130.
- (R)-S-Lactoylglutathione <=> Methylglyoxal. (R)-S-Lactoylglutathione <=> Glutathione + Methylglyoxal (R02530, EC 4.4.1.5). Catalysed by lactoylglutathione lyase: HZY79_08045, HZY79_14920.
- beta-D-Fructose 6-phosphate <=> alpha-D-Glucose 6-phosphate. alpha-D-Glucose 6-phosphate <=> beta-D-Fructose 6-phosphate (R02740, EC 5.3.1.9). Catalysed by glucose-6-phosphate isomerase: pgi.
- 2-Deoxy-D-ribose 5-phosphate <=> Deoxyribose. 2-Deoxy-D-ribose 5-phosphate + ADP <=> Deoxyribose + ATP (R02750, EC 2.7.1.15). Catalysed by ribokinase: HZY79_06175.
- 3-Oxoacyl-[acyl-carrier protein] <=> (3R)-3-Hydroxyacyl-[acyl-carrier protein]. (3R)-3-Hydroxyacyl-[acyl-carrier protein] + NADP+ <=> 3-Oxoacyl-[acyl-carrier protein] + NADPH + H+ (R02767, EC 1.1.1.100). Catalysed by 3-oxoacyl-[acyl-carrier protein] reductase: HZY79_02690, HZY79_08825, HZY79_09665, fabG.
- (3R)-3-Hydroxyacyl-[acyl-carrier protein] <=> trans-2,3-Dehydroacyl-[acyl-carrier protein]. (3R)-3-Hydroxyacyl-[acyl-carrier protein] <=> trans-2,3-Dehydroacyl-[acyl-carrier protein] + H2O (R10208, EC 4.2.1.59). Catalysed by 3-hydroxyacyl-[acyl-carrier protein] dehydratase / trans-2-decenoyl-[acyl-carrier protein] isomerase: fabA; 3-hydroxyacyl-[acyl-carrier-protein] dehydratase: fabZ.
- UDP-N-acetylmuramoyl-L-alanine <=> UDP-N-acetylmuramoyl-L-alanyl-D-glutamate. ATP + UDP-N-acetylmuramoyl-L-alanine + D-Glutamate <=> ADP + Orthophosphate + UDP-N-acetylmuramoyl-L-alanyl-D-glutamate (R02783, EC 6.3.2.9). Catalysed by UDP-N-acetylmuramoylalanine--D-glutamate ligase: HZY79_10465.
- UDPMurNAc(oyl-L-Ala-D-gamma-Glu-L-Lys-D-Ala-D-Ala) <=> MurAc(oyl-L-Ala-D-gamma-Glu-L-Lys-D-Ala-D-Ala)-diphospho-undecaprenol. UDPMurNAc(oyl-L-Ala-D-gamma-Glu-L-Lys-D-Ala-D-Ala) + di-trans,poly-cis-Undecaprenyl phosphate <=> UMP + MurAc(oyl-L-Ala-D-gamma-Glu-L-Lys-D-Ala-D-Ala)-diphospho-undecaprenol (R05629, EC 2.7.8.13). Catalysed by phospho-N-acetylmuramoyl-pentapeptide-transferase: HZY79_10460.
- XTP <=> Xanthosine 5'-phosphate. XTP + H2O <=> Xanthosine 5'-phosphate + Diphosphate (R02720, EC 3.6.1.66). Catalysed by XTP/dITP diphosphohydrolase: rdgB.
- 5-Hydroxyindoleacetaldehyde <=> Serotonin. Serotonin + H2O + Oxygen <=> 5-Hydroxyindoleacetaldehyde + Ammonia + Hydrogen peroxide (R02908, EC 1.4.3.4). Catalysed by monoamine oxidase: HZY79_11155.
- Pantetheine <=> Pantetheine 4'-phosphate. ATP + Pantetheine <=> ADP + Pantetheine 4'-phosphate (R02971, EC 2.7.1.33). Catalysed by type I pantothenate kinase: HZY79_06705.
- UDP-N-acetylmuramoyl-L-alanine <=> UDP-N-acetylmuramate. ATP + UDP-N-acetylmuramate + L-Alanine <=> ADP + Orthophosphate + UDP-N-acetylmuramoyl-L-alanine (R03193, EC 6.3.2.8). Catalysed by UDP-N-acetylmuramate--alanine ligase: HZY79_10480.
- O-Acetyl-L-homoserine <=> L-Cystathionine. O-Acetyl-L-homoserine + L-Cysteine <=> L-Cystathionine + Acetate (R03217, EC 2.5.1.48). Catalysed by cystathionine gamma-synthase: HZY79_04275.
- 4-Trimethylammoniobutanal <=> 4-Trimethylammoniobutanoate. 4-Trimethylammoniobutanal + NAD+ + H2O <=> 4-Trimethylammoniobutanoate + NADH + H+ (R03283, EC 1.2.1.3). Catalysed by aldehyde dehydrogenase (NAD+): HZY79_09110.
- (R)-3-(4-Hydroxyphenyl)lactate <=> 3-(4-Hydroxyphenyl)pyruvate. (R)-3-(4-Hydroxyphenyl)lactate + NAD+ <=> 3-(4-Hydroxyphenyl)pyruvate + NADH + H+ (R03337, EC 1.1.1.237). Catalysed by hydroxycarboxylate dehydrogenase B: HZY79_01380.
- (R)-3-(4-Hydroxyphenyl)lactate <=> 3-(4-Hydroxyphenyl)pyruvate. (R)-3-(4-Hydroxyphenyl)lactate + NADP+ <=> 3-(4-Hydroxyphenyl)pyruvate + NADPH + H+ (R03339, EC 1.1.1.237). Catalysed by hydroxycarboxylate dehydrogenase B: HZY79_01380.
- 2',3'-Cyclic AMP <=> 3'-AMP. 2',3'-Cyclic AMP + H2O <=> 3'-AMP (R03537, EC 3.1.4.16). Catalysed by 2',3'-cyclic-nucleotide 2'-phosphodiesterase: HZY79_08450.
- 2',3'-Cyclic UMP <=> 3'-UMP. 2',3'-Cyclic UMP + H2O <=> 3'-UMP (R03538, EC 3.1.4.16). Catalysed by 2',3'-cyclic-nucleotide 2'-phosphodiesterase: HZY79_08450.
- Carbamate <=> Carbamoyl phosphate. ATP + Carbamate <=> ADP + Carbamoyl phosphate (R01395, EC 6.3.5.5). Catalysed by carbamoyl-phosphate synthase large subunit: carB; carbamoyl-phosphate synthase small subunit: carA.
- L-Selenocysteine <=> L-Alanine + Hydrogen selenide. L-Selenocysteine + Reduced acceptor <=> Hydrogen selenide + L-Alanine + Acceptor (R03599, EC 4.4.1.16). Catalysed by cysteine desulfurase / selenocysteine lyase: sufD (HZY79_11435).
- Aminoacetone <=> Methylglyoxal. Aminoacetone + H2O + Oxygen <=> Methylglyoxal + Ammonia + Hydrogen peroxide (R02529, EC 1.4.3.4). Catalysed by monoamine oxidase: HZY79_11155.
- Glutaminyl-tRNA <=> L-Glutamyl-tRNA(Gln). Glutaminyl-tRNA + L-Glutamate + Orthophosphate + ADP <=> L-Glutamyl-tRNA(Gln) + L-Glutamine + ATP + H2O (R03905, EC 6.3.5.7). Catalysed by aspartyl-tRNA(Asn)/glutamyl-tRNA(Gln) amidotransferase subunit A: HZY79_12350, gatA (HZY79_13805), HZY79_14910; aspartyl-tRNA(Asn)/glutamyl-tRNA(Gln) amidotransferase subunit B: gatB (HZY79_14190).
- 2',3'-Cyclic CMP <=> 3'-CMP. 2',3'-Cyclic CMP + H2O <=> 3'-CMP (R03929, EC 3.1.4.16). Catalysed by 2',3'-cyclic-nucleotide 2'-phosphodiesterase: HZY79_08450.
- 3-Hydroxyisovaleryl-CoA <=> 3-Methylcrotonyl-CoA. 3-Hydroxyisovaleryl-CoA <=> 3-Methylcrotonyl-CoA + H2O (R04137, EC 4.2.1.17). Catalysed by enoyl-CoA hydratase: HZY79_01570; 3-hydroxyacyl-CoA dehydrogenase / enoyl-CoA hydratase / 3-hydroxybutyryl-CoA epimerase: HZY79_02795.
- (2S,3S)-3-Hydroxy-2-methylbutanoyl-CoA <=> 2-Methylacetoacetyl-CoA. (2S,3S)-3-Hydroxy-2-methylbutanoyl-CoA + NAD+ <=> 2-Methylacetoacetyl-CoA + NADH + H+ (R04203, EC 1.1.1.35). Catalysed by 3-hydroxyacyl-CoA dehydrogenase / enoyl-CoA hydratase / 3-hydroxybutyryl-CoA epimerase: HZY79_02795.
- (2S,3S)-3-Hydroxy-2-methylbutanoyl-CoA <=> 2-Methylbut-2-enoyl-CoA. (2S,3S)-3-Hydroxy-2-methylbutanoyl-CoA <=> 2-Methylbut-2-enoyl-CoA + H2O (R04204, EC 4.2.1.17). Catalysed by enoyl-CoA hydratase: HZY79_01570; 3-hydroxyacyl-CoA dehydrogenase / enoyl-CoA hydratase / 3-hydroxybutyryl-CoA epimerase: HZY79_02795.
- 2-Methylbut-2-enoyl-CoA <=> (S)-2-Methylbutanoyl-CoA. (S)-2-Methylbutanoyl-CoA + Acceptor <=> 2-Methylbut-2-enoyl-CoA + Reduced acceptor (R03172, EC 1.3.8.7). Catalysed by acyl-CoA dehydrogenase: HZY79_07790.
- (1E)-4-Oxobut-1-ene-1,2,4-tricarboxylate <=> (1E,3E)-4-Hydroxybuta-1,3-diene-1,2,4-tricarboxylate (R07839, EC 5.3.2.8). Catalysed by 4-oxalomesaconate tautomerase: HZY79_11975.
- 5-Hydroxyindoleacetaldehyde <=> 5-Hydroxyindoleacetate. 5-Hydroxyindoleacetaldehyde + NAD+ + H2O <=> 5-Hydroxyindoleacetate + H+ + NADH (R04903, EC 1.2.1.3). Catalysed by aldehyde dehydrogenase (NAD+): HZY79_09110.
- 5-Hydroxykynurenamine <=> 4,6-Dihydroxyquinoline. 5-Hydroxykynurenamine + H2O + Oxygen <=> 4,6-Dihydroxyquinoline + Ammonia + Hydrogen peroxide + H2O (R04908, EC 1.4.3.4). Catalysed by monoamine oxidase: HZY79_11155.
- 5-Hydroxykynurenamine <=> 5-Hydroxykynurenine. 5-Hydroxykynurenamine + CO2 <=> 5-Hydroxykynurenine (R04909, EC 4.1.1.28). Catalysed by aromatic-L-amino-acid/L-tryptophan decarboxylase: HZY79_07250.
- L-Selenocysteine <=> L-Selenocystathionine. O-Phosphorylhomoserine + L-Selenocysteine <=> L-Selenocystathionine + Orthophosphate (R04944, EC 2.5.1.48). Catalysed by cystathionine gamma-synthase: HZY79_04275.
- L-Selenocystathionine <=> Selenohomocysteine. L-Selenocystathionine + H2O <=> Selenohomocysteine + Ammonia + Pyruvate (R04941, EC 4.4.1.13). Catalysed by cysteine-S-conjugate beta-lyase: metC.
- Selenohomocysteine <=> L-Selenomethionine. Selenohomocysteine + 5-Methyltetrahydropteroyltri-L-glutamate <=> L-Selenomethionine + Tetrahydropteroyltri-L-glutamate (R09365, EC 2.1.1.13). Catalysed by 5-methyltetrahydrofolate--homocysteine methyltransferase: metH.
- L-Selenomethionine <=> Methaneselenol. L-Selenomethionine + H2O <=> Methaneselenol + Ammonia + 2-Oxobutanoate (R04770, EC 4.4.1.11). Catalysed by methionine-gamma-lyase: HZY79_13895.
- L-Selenomethionine <=> Selenomethionyl-tRNA(Met). ATP + L-Selenomethionine + tRNA(Met) <=> AMP + Diphosphate + Selenomethionyl-tRNA(Met) (R04773, EC 6.1.1.10). Catalysed by methionyl-tRNA synthetase: HZY79_12020.
- L-Selenocysteine <=> L-Selenocystathionine. O-Succinyl-L-homoserine + L-Selenocysteine <=> L-Selenocystathionine + Succinate (R04946, EC 2.5.1.48). Catalysed by cystathionine gamma-synthase: HZY79_04275.
- 2',3'-Cyclic GMP <=> Guanosine 3'-phosphate. 2',3'-Cyclic GMP + H2O <=> Guanosine 3'-phosphate (R05135, EC 3.1.4.16). Catalysed by 2',3'-cyclic-nucleotide 2'-phosphodiesterase: HZY79_08450.
- trans-3-Chloroacrylic acid <=> trans-3-Chloroallyl aldehyde. trans-3-Chloroallyl aldehyde + H2O <=> trans-3-Chloroacrylic acid + 2 H+ (R05237, EC 1.2.1.3). Catalysed by aldehyde dehydrogenase (NAD+): HZY79_09110.
- cis-3-Chloroacrylic acid <=> cis-3-Chloroallyl aldehyde. cis-3-Chloroallyl aldehyde + H2O <=> cis-3-Chloroacrylic acid + 2 H+ (R05238, EC 1.2.1.3). Catalysed by aldehyde dehydrogenase (NAD+): HZY79_09110.
- Chloroacetic acid <=> Chloroacetaldehyde. Chloroacetaldehyde + NAD+ + H2O <=> Chloroacetic acid + NADH + H+ (R05286, EC 1.2.1.3). Catalysed by aldehyde dehydrogenase (NAD+): HZY79_09110.
- Chloroacetic acid <=> Glycolate. Chloroacetic acid + H2O <=> Glycolate + Hydrochloric acid (R05287, EC 3.8.1.3). Catalysed by haloacetate dehalogenase: HZY79_03610.
- cis-2-Chloro-4-carboxymethylenebut-2-en-1,4-olide <=> 2-Chloromaleylacetate. cis-2-Chloro-4-carboxymethylenebut-2-en-1,4-olide + H2O <=> 2-Chloromaleylacetate (R05511, EC 3.1.1.45). Catalysed by carboxymethylenebutenolidase: HZY79_07705.
- L-Allothreonine <=> Glycine. L-Allothreonine <=> Glycine + Acetaldehyde (R06171, EC 4.1.2.48). Catalysed by threonine aldolase: HZY79_07665.
- 4-Fluoromuconolactone <=> 2-Maleylacetate. 4-Fluoromuconolactone + H2O <=> 2-Maleylacetate + Hydrofluoric acid (R08121, EC 3.1.1.45). Catalysed by carboxymethylenebutenolidase: HZY79_07705.
- 2-Dehydro-3-deoxy-L-fuconate <=> 2,4-Diketo-3-deoxy-L-fuconate. 2-Dehydro-3-deoxy-L-fuconate + NAD+ <=> 2,4-Diketo-3-deoxy-L-fuconate + NADH + H+ (R10690, EC 1.1.1.434). Catalysed by 2-dehydro-3-deoxy-L-fuconate 4-dehydrogenase: HZY79_08420.
- (S)-2-Aminobutanoate <=> 2-Oxobutanoate. (S)-2-Aminobutanoate + 2-Oxoglutarate <=> 2-Oxobutanoate + L-Glutamate (R10991, EC 2.6.1.42). Catalysed by branched-chain amino acid aminotransferase: HZY79_13845.
- (S)-2-Aminobutanoate <=> gamma-L-Glutamyl-L-2-aminobutyrate. ATP + L-Glutamate + (S)-2-Aminobutanoate <=> ADP + Orthophosphate + gamma-L-Glutamyl-L-2-aminobutyrate (R10993, EC 6.3.2.2). Catalysed by glutamate---cysteine ligase: HZY79_03040.
- gamma-L-Glutamyl-L-2-aminobutyrate <=> Ophthalmate. ATP + gamma-L-Glutamyl-L-2-aminobutyrate + Glycine <=> ADP + Orthophosphate + Ophthalmate (R10994, EC 6.3.2.3). Catalysed by glutathione synthase: gshB.
- H. pylori KDO2-lipid IVA <=> Stearoyl-KDO2-lipid IVA. Octadecanoyl-[acyl-carrier protein] + H. pylori KDO2-lipid IVA <=> Stearoyl-KDO2-lipid IVA + Acyl-carrier protein (R12193, EC 2.3.1.-). Catalysed by Kdo2-lipid IVA lauroyltransferase/acyltransferase: HZY79_11750.
- Acyl-[acyl-carrier protein] <=> Acyl phosphate. Acyl-[acyl-carrier protein] + Orthophosphate <=> Acyl phosphate + Acyl-carrier protein (R12240, EC 2.3.1.274). Catalysed by phosphate acyltransferase: plsX (HZY79_14435).
- Acyl-[acyl-carrier protein] + Malonyl-[acyl-carrier protein] <=> 3-Oxoacyl-[acyl-carrier protein] + CO2 + Acyl-carrier protein (R02768, EC 2.3.1.41). Catalysed by 3-oxoacyl-[acyl-carrier-protein] synthase I: fabB.

Other genes on the map
- ccoO (HZY79_14845): cytochrome c oxidase cbb3-type subunit II [K00405]
- ccoP (HZY79_14835): cytochrome c oxidase cbb3-type subunit III [K00406]
- petA (HZY79_09230): ubiquinol-cytochrome c reductase iron-sulfur subunit [K00411; EC 7.1.1.8]
- HZY79_06050: F0F1 ATP synthase subunit alpha [K02111; EC 7.1.2.2, 7.2.2.1]
- atpD (HZY79_06040): F0F1 ATP synthase subunit beta [K02112; EC 7.1.2.2, 7.2.2.1]
- HZY79_06045: F0F1 ATP synthase subunit gamma [K02115]
- ctaD (HZY79_01595): cytochrome c oxidase subunit I [K02274; EC 7.1.1.9]
- HZY79_01585: cytochrome c oxidase assembly protein [K02276; EC 7.1.1.9]
- HZY79_05455: glucosamine-6-phosphate deaminase [K02564; EC 3.5.99.6]
- mtgA (HZY79_04465): monofunctional biosynthetic peptidoglycan transglycosylase [K03814; EC 2.4.99.28]
- HZY79_03250: PBP1A family penicillin-binding protein [K05366; EC 2.4.99.28, 3.4.16.4]
- HZY79_12620: penicillin-binding protein 1A [K05366; EC 2.4.99.28, 3.4.16.4]
- pbpC (HZY79_00225): penicillin-binding protein 1C [K05367; EC 2.4.99.28]
- HZY79_12010: dTMP kinase [K07258; EC 3.4.16.4]

Modules complete in this genome
- Valine/isoleucine biosynthesis, pyruvate => valine / 2-oxobutanoate => isoleucine (M00019)
- Serine biosynthesis, glycerate-3P => serine (M00020)
- Cysteine biosynthesis, serine => cysteine (M00021)
- Tryptophan biosynthesis, chorismate => tryptophan (M00023)
- Ornithine biosynthesis, glutamate => ornithine (M00028)
- Adenine ribonucleotide biosynthesis, IMP => ADP,ATP (M00049)
- Guanine ribonucleotide biosynthesis, IMP => GDP,GTP (M00050)
- Pyrimidine ribonucleotide biosynthesis, UMP => UDP/UTP,CDP/CTP (M00052)
- Polyamine biosynthesis, arginine => ornithine => putrescine (M00134)
- beta-Oxidation, acyl-CoA synthesis (M00086)
- Glucuronate degradation, glucuronate => pyruvate + glyceraldehyde-3P (M00061)
- C1-unit interconversion, prokaryotes (M00140)
- Citrate cycle, first carbon oxidation, oxaloacetate => 2-oxoglutarate (M00010)
- Citrate cycle, second carbon oxidation, 2-oxoglutarate => oxaloacetate (M00011)
- PRPP biosynthesis, ribose-5P => PRPP (M00005)
- Glutathione biosynthesis, glutamate => glutathione (M00118)
- Pentose phosphate pathway, non-oxidative phase, fructose-6P => ribose-5P (M00007)
- Citrate cycle (TCA cycle, Krebs cycle) (M00009)
- Methionine biosynthesis, aspartate => homoserine => methionine (M00017)
- Threonine biosynthesis, aspartate => homoserine => threonine (M00018)
- Coenzyme A biosynthesis, pantothenate => CoA (M00120)
- Propanoyl-CoA metabolism, propanoyl-CoA => succinyl-CoA (M00741)
- UDP-Glc biosynthesis, Glc => UDP-Glc (M00549)
- Glycine cleavage system (M00621)
- Isoleucine biosynthesis, threonine => 2-oxobutanoate => isoleucine (M00570)
- Phosphate acetyltransferase-acetate kinase pathway, acetyl-CoA => acetate (M00579)
- Leucine biosynthesis, 2-oxoisovalerate => 2-oxoisocaproate (M00432)
- Fatty acid biosynthesis, initiation (M00082)
- Fatty acid biosynthesis, elongation (M00083)
- Pyruvate oxidation, pyruvate => acetyl-CoA (M00307)
- Phosphatidylcholine (PC) biosynthesis, PE => PC (M00091)
- CAM (Crassulacean acid metabolism), light (M00169)
- Glycogen biosynthesis, glucose-1P => glycogen/starch (M00854)
- Lipoic acid biosynthesis, plants and bacteria, octanoyl-ACP => dihydrolipoyl-E2/H (M00881)
- Molybdenum cofactor biosynthesis, GTP => molybdenum cofactor (M00880)
- Proline degradation, proline => glutamate (M00970)
- Thiamine salvage pathway, HMP/HET => TMP (M00899)
- Sulfide oxidation, sulfide => sulfur (M00985)
